AGORA 1.03 Staphylococcus xylosus NJ: Pyrimidine synthesis
Organism: Staphylococcus xylosus NJ
24 reactions and 15 genes.

- 2 ATP + L-glutamine + H2O + Bicarbonate → 2 ADP + Carbamoyl phosphate + L-glutamate(1-) + 2 H+ + phosphate in the cytosol. Carbamoyl-Phosphate Synthase (Glutamine-Hydrolysing) (EC 6.3.5.5), encoded by 1262650.3.peg.2252 or 1262650.3.peg.2253.
- L-aspartate(1-) + Carbamoyl phosphate → N-Carbamoyl-L-aspartate + H+ + phosphate in the cytosol. aspartate carbamoyltransferase (EC 2.1.3.2), encoded by 1262650.3.peg.2250.
- (S)-dihydroorotate + H2O ⇌ N-Carbamoyl-L-aspartate + H+ in the cytosol. Dihydroorotase (EC 3.5.2.3), encoded by 1262650.3.peg.2251.
- ATP + L-glutamine + H2O + UTP → ADP + CTP + L-glutamate(1-) + 2 H+ + phosphate in the cytosol. CTP Synthase (Glutamine) (EC 6.3.4.2), encoded by 1262650.3.peg.80.
- (S)-dihydroorotate + Ubiquinone-8 → Orotate + Ubiquinol-8 in the cytosol. dihydoorotic acid dehydrogenase (quinone8), encoded by g.31520.CDS.1531.
- Orotate + 5-Phospho-alpha-D-ribose 1-diphosphate → Orotidine 5-phosphate + Diphosphate in the cytosol. Orotidine-5-phosphate pyrophosphate phosphoribosyltransferase, encoded by 1262650.3.peg.2255.
- H+ + Orotidine 5-phosphate → CO2 + UMP in the cytosol. Orotidine-5-Phosphate Decarboxylase (EC 4.1.1.23), encoded by 1262650.3.peg.2254.
- (S)-dihydroorotate + Menaquinone 8 → Menaquinol 8 + Orotate in the cytosol. dihydroorotic acid (menaquinone-8), encoded by g.31520.CDS.1531.
- (S)-dihydroorotate + Fumarate → Orotate + Succinate in the cytosol. Fumarate dependent DHORD (EC 1.3.98.1), encoded by 1262650.3.peg.1829.
- ATP + Uridine → ADP + H+ + UMP in the cytosol. Uridine Kinase (ATP:Uridine) (EC 2.7.1.213, 2.7.1.48), encoded by g.31520.CDS.2075.
- Cytidine + dCTP → CMP + dCDP + H+ in the cytosol. cytidine kinase (dCTP:Cytidine), encoded by g.31520.CDS.2075.
- Cytidine + dUTP → CMP + dUDP + H+ in the cytosol. cytidine kinase (dUTP:Cytidine), encoded by g.31520.CDS.2075.
- Cytidine + dATP → CMP + dADP + H+ in the cytosol. cytidine kinase (dATP:Cytidine), encoded by g.31520.CDS.2075.
- Cytidine + dGTP → CMP + dGDP + H+ in the cytosol. cytidine kinase (dGTP:Cytidine), encoded by g.31520.CDS.2075.
- Cytidine + dTTP → CMP + dTDP + H+ in the cytosol. cytidine kinase (dTTP:Cytidine), encoded by g.31520.CDS.2075.
- GTP + Uridine → GDP + H+ + UMP in the cytosol. uridine kinase (GTP:Uridine) (EC 2.7.1.48), encoded by g.31520.CDS.2075.
- ITP(3-) + Uridine → H+ + IDP(3-) + UMP in the cytosol. Urik3 (EC 2.7.1.48), encoded by g.31520.CDS.2075.
- Uridine + UTP → H+ + UDP + UMP in the cytosol. uridine kinase (UTP:Uridine), encoded by g.31520.CDS.2075.
- dCTP + Uridine → dCDP + H+ + UMP in the cytosol. uridine kinase (dCTP:Uridine), encoded by g.31520.CDS.2075.
- dUTP + Uridine → dUDP + H+ + UMP in the cytosol. uridine kinase (dUTP:Uridine), encoded by g.31520.CDS.2075.
- dATP + Uridine → dADP + H+ + UMP in the cytosol. uridine kinase (dATP:Uridine), encoded by g.31520.CDS.2075.
- dGTP + Uridine → dGDP + H+ + UMP in the cytosol. uridine kinase (dGTP:Uridine), encoded by g.31520.CDS.2075.
- dTTP + Uridine → dTDP + H+ + UMP in the cytosol. uridine kinase (dTTP:Uridine), encoded by g.31520.CDS.2075.
- alpha-D-Ribose 5-phosphate + uracil ⇌ H2O + Pseudouridine 5-phosphate in the cytosol. yUMP synthetase, encoded by ((g.31520.CDS.2371) and (g.31520.CDS.952)) or ((g.31520.CDS.2281) and (g.31520.CDS.2562) and (g.31520.CDS.568)).

Genes: 1262650.3.peg.2250, 1262650.3.peg.2252, 1262650.3.peg.2253, 1262650.3.peg.80, g.31520.CDS.1531, 1262650.3.peg.1829, 1262650.3.peg.2251, 1262650.3.peg.2254, 1262650.3.peg.2255, g.31520.CDS.2075, g.31520.CDS.2371, g.31520.CDS.952, g.31520.CDS.2281, g.31520.CDS.2562, g.31520.CDS.568